887325.3 (emmamglass/ProbioticsAndWomensHealth), a genome-scale metabolic model of Lachnoanaerobaculum saburreum DSM 3986: subsystems with one or two reactions
The model file names no subsystems; reactions are grouped by the subsystem or pathway that their identifiers have in BiGG, VMH, KEGG or MetaCyc, so a group may be only a fragment of its pathway.
Identifiers like lua:D4A81_01975 are KEGG genes, often of other species, which seem to stand in for this genome's matching genes.

- H2O + (R)-Prunasin <=> Mandelonitrile + ALPHA-D-GLUCOSE in the cytosol. (R)-Prunasin beta-D-glucohydrolase (EC 3.2.1.118), encoded by lua:D4A81_01975 or noa:BKM31_32915 or lacy:A4V08_36015 or lua:D4A81_01985 or now:GBF35_11770 or blg:BIL_19840.
- (R)-Prunasin + ALPHA-D-GLUCOSE <=> (R)-Amygdalin + H2O in the cytosol. amygdalin beta-glucosidase (EC 3.2.1.117), encoded by lua:D4A81_01975 or noa:BKM31_32915 or lacy:A4V08_36015 or lua:D4A81_01985 or now:GBF35_11770 or blg:BIL_19840.
Subsystem: Cyanoamino acid metabolism

- beta-D-Glucosyl-2-coumarinate + H2O <=> beta-D-Glucose + 2-Coumarinate in the cytosol. Beta-D-Glucosyl-2-Coumarinate Glucohydrolase (EC 3.2.1.21), encoded by lua:D4A81_01975 or noa:BKM31_32915 or lacy:A4V08_36015 or lua:D4A81_01985 or now:GBF35_11770 or blg:BIL_19840.
- 5-Hydroxyferuloyl-CoA + S-Adenosyl-L-methionine <=> Sinapoyl-CoA + S-Adenosyl-homocysteine + H+ in the cytosol. S-Adenosyl-L-Methionine:Caffeoyl-Coa 3-O-Methyltransferase (EC 2.1.1.104), encoded by bce:BC4378.
Subsystem: Phenylpropanoid biosynthesis

- GDP-mannose + Dolichyl phosphate + H+ <=> Dolichyl phosphate D-mannose + GDP in the cytosol. GDPmannose:dolichyl-phosphate O-beta-D-mannosyltransferase (EC 2.4.1.83), encoded by fnu:FN1094 or rpa:RPA4057 or epo:Epro_0400.
Subsystem: N-Glycan biosynthesis

- Acetate + Lactoyl-CoA <=> Acetyl-CoA + L-Lactate in the cytosol. rxn03798 (EC 2.8.3.1), encoded by lua:D4A81_03335.
- Acrylamide + H2O => Acrylate + NH3 in the cytosol. Acrylamidase (EC 3.5.1.4), encoded by lbw:C3V36_01925 or vei:Veis_0353 or fbt:D770_25305 or lagg:B0E33_10030.
Subsystem: Styrene degradation

- Perillaldehyde + H2O + NAD <=> Perillic acid + NADH + 2 H+ in the cytosol. Aldehyde:NAD+ oxidoreductase (EC 1.2.1.3), encoded by lua:D4A81_01870 or lua:D4A81_05130.
- (4S,7R)-4-Isopropenyl-7-methyl-2-oxo-oxepanone + H2O => (3S)-6-Hydroxy-3-isopropenyl-heptanoate + H+ in the cytosol. 4-isopropenyl-7-methyloxepan-2-one lactonohydrolase (EC 3.1.1.83), encoded by lmoi:VV02_16325.
Subsystem: Limonene and pinene degradation

- Demethylphosphinothricin + Acetyl-CoA <=> N-Adpt + CoA + H+ in the cytosol. acetyl-CoA:demethylphosphinothricin N-acetyltransferase (EC 2.3.1.-, 2.3.1.183), encoded by strf:ASR50_19280.
Subsystem: Phosphonate and phosphinate metabolism

- Acetoacetate + Butyryl-CoA <=> Acetoacetyl-CoA + Butyrate in the cytosol. Butanoyl-CoA:acetoacetate CoA-transferase (EC 2.8.3.9), encoded by lua:D4A81_11735 or lua:D4A81_11740.
Subsystem: Lysine degradation

- 3-Hydroxybutanoyl-CoA + NADP <=> NADPH + H+ + Acetoacetyl-CoA in the cytosol. (S)-3-Hydroxybutanoyl-CoA:NADP+ oxidoreductase (EC 1.1.1.157, 1.1.1.36), encoded by lua:D4A81_11720.
Subsystem: acetyl-CoA fermentation to butanoate II

- NADPH + H+ + Acetoacetyl-CoA <=> (S)-3-Hydroxybutyryl-CoA + NADP in the cytosol. (S)-3-Hydroxybutanoyl-CoA:NADP+ oxidoreductase (EC 1.1.1.157), encoded by lua:D4A81_11720.
- 4-Carboxymuconolactone + H+ => 3-oxoadipate-enol-lactone + CO2 in the cytosol. 4-Carboxymuconolactone carboxy-lyase (EC 4.1.1.44), encoded by vbc:C5Q97_18630 or rto:RTO_28030.
Subsystem: Benzoate degradation

- Selenide + O-Acetyl-L-serine <=> Selenocysteine + Acetate in the cytosol. O3-Acetyl-L-serine acetate-lyase (adding hydrogen sulfide) (EC 2.5.1.47), encoded by lua:D4A81_07930.
Subsystem: superpathway of seleno-compound metabolism

- 3-Oxostearoyl-CoA + NADPH + H+ <=> 3-Hydroxystearoyl-CoA + NADP in the cytosol. rxn07573 (EC 1.1.1.-), encoded by dwd:DSCW_59060 or lua:D4A81_11660 or lua:D4A81_07115.
Subsystem: Biosynthesis of unsaturated fatty acids

- dTDP-L-mycarose + Demethyllactenocin <=> dTDP + Demethylmacrocin in the cytosol. Dtdp-L-Mycarose:Demethyllactenocin 4'-O-Alpha-Mycarosyltransferase (EC 2.4.1.-), encoded by ag:AAD41824.
Subsystem: Biosynthesis of 12-, 14- and 16-membered macrolides

- Glycerone + Phosphoenolpyruvate => Pyruvate + Glycerone-phosphate in the cytosol. Phosphoenolpyruvate:glycerone phosphotransferase (EC 2.7.1.121), encoded by cbol:CGC65_01290 or cqf:GBG65_15510 or arca:HC352_05765 or capr:EQM14_13625.
Subsystem: glycerol degradation V

- dTDP-3-amino-2,3,6-trideoxy-D-threo-hexopyranos-4-ulose + S-Adenosyl-L-methionine => dTDP-3-amino-2,3,6-trideoxy-C-methyl-D-erythro-hexopyranos-4-ulose + S-Adenosyl-homocysteine + H+ in the cytosol. rxn04476, encoded by kab:B7C62_31165.
Subsystem: Biosynthesis of vancomycin group antibiotics

- Estrone 3-sulfate + H2O => Estrone + Sulfate + H+ in the cytosol. Estrone 3-sulfate sulfohydrolase (EC 3.1.6.1, 3.1.6.2), encoded by vir:X953_15095.
Subsystem: Steroid hormone biosynthesis

- L-Alanine <=> D-Alanine in the cytosol. ALAR (EC 5.1.1.1), encoded by rrs:RoseRS_2559 or lua:D4A81_06315.
- ATP + 2 D-Alanine => ADP + Phosphate + H+ + Ala-Ala in the cytosol. ALAALAr (EC 6.3.2.4), encoded by lua:D4A81_12320.
Subsystem: D-Alanine metabolism

- (2-Naphthyl)methanol + NAD <=> 2-Naphthaldehyde + NADH + H+ in the cytosol. Alcohol:Nad+ Oxidoreductase (EC 1.1.1.1), encoded by lua:D4A81_10750 or sbu:SpiBuddy_2716.
- 1-Naphthalenemethanol + NAD <=> 1-Naphthaldehyde + NADH + H+ in the cytosol. 1-Hydroxymethylnaphthalene:Nad+ Oxidoreductase (EC 1.1.1.1), encoded by lua:D4A81_10750 or sbu:SpiBuddy_2716.
Subsystem: Naphthalene degradation

- 3,4-Dihydroxymandelaldehyde + NADH + H+ <=> 3,4-Dihydroxyphenylethyleneglycol + NAD in the cytosol. 3,4-Dihydroxyphenylglycolaldehyde Reductase (EC 1.1.1.1), encoded by lua:D4A81_10750 or sbu:SpiBuddy_2716.
Subsystem: Tyrosine metabolism

- 3-Ketolactose + H2O <=> 3-Keto-beta-D-galactose + beta-D-Glucose in the cytosol. 3-Ketolactose Hydrolase (EC 3.2.1.23), encoded by psn:Pedsa_3402 or lua:D4A81_00940 or lua:D4A81_07410 or lua:D4A81_00075.
Subsystem: lactose degradation II

- Phosphate + Acetyl-CoA <=> Acetylphosphate + CoA in the cytosol. Acetyl-Coa:Phosphate Acetyltransferase (EC 2.3.1.8), encoded by lua:D4A81_02635.
- ATP + Acetate <=> ADP + Acetylphosphate in the cytosol. Acetate Kinase (Ec:2.7.2.1) (EC 2.7.2.15), encoded by lua:D4A81_02640.
Subsystem: Taurine and hypotaurine metabolism

- 3-Hydroxy-5-methylhex-4-enoyl-CoA + NAD <=> 5-Methyl-3-oxo-4-hexenoyl-CoA + NADH + H+ in the cytosol. 3-hydroxy-5-methylhex-4-enoyl-CoA:NAD+ oxidoreductase (EC 1.1.1.35), encoded by metb:AW729_02425.
Subsystem: Geraniol degradation

- 3,5,7,9,11,13,15-Heptaoxo-hexadecanoyl-[acp] <=> 7,9,12-Octaketide intermediate 1 in the cytosol. R09259, encoded by svi:Svir_33710.
Subsystem: Biosynthesis of type II polyketide backbone

- Plicamycin => 4'-keto-mithramycin + 2 H+ in the cytosol. R09354, encoded by ag:CAK50787.
Subsystem: Biosynthesis of type II polyketide products

- Aminofructose 6-phosphate + ribose-5-phosphate <=> Iminoerythrose 4-phosphate + Sedoheptulose7-phosphate in the cytosol. 1-deoxy-1-imino-D-erythrose 4-phosphate synthase (EC 2.2.1.1), encoded by apv:Apar_0129 or lua:D4A81_07695.
Subsystem: Biosynthesis of ansamycins

- D-fructose-6-phosphate + Glyceraldehyde3-phosphate <=> D-Xylulose5-phosphate + D-Erythrose4-phosphate in the cytosol. Transketolase, Putative (EC 2.2.1.1), encoded by apv:Apar_0129 or lua:D4A81_07695.
- Glycerone-phosphate + D-Erythrose4-phosphate <=> Sedoheptulose 1,7-bisphosphate in the cytosol. Sedoheptulose 1,7-Bisphosphate D-Glyceraldehyde-3-Phosphate-Lyase (EC 4.1.2.-, 4.1.2.13), encoded by lua:D4A81_05460 or lua:D4A81_11570.
Subsystem: Carbon fixation in photosynthetic organisms

- 1-Radyl-2-acyl-sn-glycero-3-phosphocholine + H2O <=> 1-Alkyl-sn-glycero-3-phosphocholine + Carboxylic acid + H+ in the cytosol. Plasmanylcholine 2-acylhydrolase (EC 3.1.1.4), encoded by bsem:WJ12_16300.
- Plasmenylethanolamine + H2O <=> 1-Alkenylglycerophosphoethanolamine + Carboxylic acid + H+ in the cytosol. Plasmenylethanolamine 2-acylhydrolase (EC 3.1.1.4), encoded by bsem:WJ12_16300.
Subsystem: Ether lipid metabolism

- 2-Oxepanone + H2O => 6-Hydroxyhexanoate + H+ in the cytosol. epsilon-Caprolactone lactonohydrolase (EC 3.1.1.-, 3.1.1.17), encoded by psl:Psta_4204 or lmoi:VV02_16325.
Subsystem: Caprolactam degradation

- H+ + H2CO3 <=> H2O + CO2 in the cytosol. Carbonic acid hydro-lyase (EC 4.2.1.1), encoded by shi:Shel_09780 or alg:AQULUS_11450.
Subsystem: cyanate degradation

- dTDP-4-amino-4,6-dideoxy-D-glucose + 2-Oxoglutarate <=> L-Glutamate + dTDP-4-oxo-6-deoxy-D-glucose in the cytosol. dTDP-4-amino-4,6-dideoxy-D-glucose:2-oxoglutarate aminotransferase (EC 2.6.1.33), encoded by hav:AT03_13955.
Subsystem: Polyketide sugar unit biosynthesis

- H2O + Trehalose 6-phosphate <=> beta-D-Glucose + beta-D-Glucose 6-phosphate in the cytosol. R06113 (EC 3.2.1.122, 3.2.1.93), encoded by cle:Clole_3450 or elp:P12B_c3817.
Subsystem: trehalose degradation I (low osmolarity)

- Molybdopterin + ATP <=> 5'-O-{[({[(5aR,8R,9aR)-2-amino-4-oxo-6-sulfanyl-7-sulfido-3,5,5a,8,9a,10-hexahydro-4H-pyrano[3,2-g]pteridin-8-yl]methoxy}phosphinato)oxy]phosphinato}adenosine + PPi in the cytosol. ATP:molybdopterin adenylyltransferase (EC 2.7.7.75), encoded by lua:D4A81_10525.
- Molybdate + H+ + 5'-O-{[({[(5aR,8R,9aR)-2-amino-4-oxo-6-sulfanyl-7-sulfido-3,5,5a,8,9a,10-hexahydro-4H-pyrano[3,2-g]pteridin-8-yl]methoxy}phosphinato)oxy]phosphinato}adenosine <=> Mo-molybdopterin + H2O + AMP in the cytosol. Adenylyl-Molybdopterin:Molybdate Molybdate Transferase (Amp-Forming) (EC 2.10.1.1), encoded by aai:AARI_04680 or lxl:KDY119_02433 or iva:Isova_2221 or stha:NCTC11429_03977.
Subsystem: molybdenum cofactor biosynthesis

- GM2 + H2O <=> N-Acetyl-beta-D-galactosamine + GM3 in the cytosol. N-Acetyl-D-galactosaminyl-(N-acetylneuraminyl)-D-galactosyl-D- glucosylceramide N-acetylhexosaminohydrolase (EC 3.2.1.52), encoded by pmuc:ING2E5A_2261.
Subsystem: Glycosphingolipid biosynthesis - ganglio series

- (E)-Cinnamoyl-CoA + PLCT <=> (R)-Phenyllactyl-CoA + (E)-Cinnamate + H+ in the cytosol. (E)-cinnamoyl-CoA:(R)-phenyllactate CoA-transferase (EC 2.8.3.17), encoded by piv:NCTC13079_00074.
Subsystem: Tropane, piperidine and pyridine alkaloid biosynthesis

- 5-Methylthioadenosine + H2O + H+ <=> 5'-Deoxy-5'-methylthioinosine + NH3 in the cytosol. S-Methyl-5'-Thioadenosine Amidohydrolase (EC 3.5.4.31), encoded by barc:AOA65_0827.
Subsystem: S-methyl-5'-thioadenosine degradation III

- 15(S)-HPETE + 2 GSH => Oxidized glutathione + 15(S)-HETE + H2O in the cytosol. Glutathione: 15-HPETE oxidoreductase (EC 1.11.1.9), encoded by rbu:PG1C_00285 or lua:D4A81_12085.
- 5(S)-HPETE + 2 GSH => 5-HETE + H2O + Oxidized glutathione in the cytosol. Glutathione: 5-HPETE oxidoreductase (EC 1.11.1.9), encoded by rbu:PG1C_00285 or lua:D4A81_12085.
Subsystem: Arachidonic acid metabolism

- 5-Fluoromuconolactone + H2O <=> F- + 2 H+ + Maleylacetate in the cytosol. 5-fluoromuconolactone lactonohydrolase (EC 3.1.1.45), encoded by lgl:AO203_08880.
- 4-Fluoromuconolactone + H2O <=> 2 H+ + F- + Maleylacetate in the cytosol. 4-fluoromuconolactone lactonohydrolase (EC 3.1.1.45), encoded by lgl:AO203_08880.
Subsystem: Fluorobenzoate degradation

- 2-Chloro-5-methyl-cis-dienelactone + H2O <=> 2-Chloro-5-methylmaleylacetate + H+ in the cytosol. Dienelactone Hydrolase (EC 3.1.1.45), encoded by lgl:AO203_08880.
- 3-Chloro-2-methylmaleylacetate + H+ => 3-Chloro-2-methyldienelactone + H2O in the cytosol. Dienelactone Hydrolase (EC 3.1.1.45), encoded by lgl:AO203_08880.
Subsystem: Toluene degradation

- ATP + Dephospho-CoA <=> 2'-(5''-triphosphoribosyl)-3'-dephospho-CoA + Adenine in the cytosol. Atp:3'-Dephospho-Coa 5-Triphosphoribosyltransferase (EC 2.4.2.52, 2.7.8.25), encoded by auh:AWM75_07060.
Subsystem: citrate lyase activation

- L-Citramalyl-CoA <=> Pyruvate + Acetyl-CoA in the cytosol. (3S)-Citramalyl-Coa Pyruvate-Lyase (Acetyl-Coa-Forming) (EC 4.1.3.24, 4.1.3.25), encoded by mict:FIU95_07930.
Subsystem: C5-Branched dibasic acid metabolism

- NADP + Propionyl-CoA <=> NADPH + H+ + Acrylyl-CoA in the cytosol. Propanoyl-Coa:Nadp+ 2-Oxidoreductase, Nucleus (EC 1.3.1.-, 1.3.1.84), encoded by mbd:MEBOL_000911.
Subsystem: Carbon fixation pathways in prokaryotes

- Pyruvate + L-Aspartate4-semialdehyde => Dihydrodipicolinate + 2 H2O + H+ in the cytosol. L-Aspartate-4-Semialdehyde Hydro-Lyase (Adding Pyruvate And Cyclizing) (EC 4.2.1.52), no gene assigned.
Subsystem: L-lysine biosynthesis I

- 2 Fe2+ [extracellular] <=> 2 Fe2+ [cytosol]. RXN-9458.ce, no gene assigned.
Subsystem: iron reduction and absorption

- D-Glucose [extracellular] + H+ [extracellular] <=> D-Glucose [cytosol] + H+ [cytosol]. D-glucose transport in via proton symport, no gene assigned.
Subsystem: 1,3-propanediol biosynthesis (engineered)